One subsystem of 33010.11 (emmamglass/PATHGENN), a genome-scale metabolic model of Cutibacterium avidum: 6 reactions and 12 genes.
The model file names no subsystems; reactions are grouped by the subsystem or pathway that their identifiers have in BiGG, VMH, KEGG or MetaCyc, so a group may be only a fragment of its pathway.
Identifiers like noo:FE634_13835 are KEGG genes, often of other species, which seem to stand in for this genome's matching genes.

1. Hexokinase, EC 2.7.1.1, 2.7.1.2
   D-Glucose + ATP <-> D-glucose-6-phosphate + ADP + H+  (cytosol)
   Genes: noo:FE634_13835 or jag:GJA_2998 or art:Arth_0580 or pra:PALO_07210 or gvi:gll3630

2. Myo-Inositol-1(Or 4)-Monophosphatase, EC 3.1.3.25
   Inositol 3-phosphate + H2O -> Phosphate + L-Inositol  (cytosol)
   Genes: rru:Rru_A1687

3. myo-Inositol:NAD+ 2-oxidoreductase, EC 1.1.1.18
   NAD + L-Inositol <-> 2-Inosose + NADH + H+  (cytosol)
   Genes: rhw:BFN03_04085

4. Dttp:Alpha-D-Glucose-1-Phosphate Thymidylyltransferase, EC 2.7.7.24
   Glucose-1-phosphate + TTP <-> PPi + dTDPglucose  (cytosol)
   Genes: xyl:ET495_09035 or pra:PALO_10865 or pra:PALO_09650

5. Dtdp-Glucose 4,6-Dehydratase, EC 4.2.1.46
   dTDPglucose -> dTDP-4-oxo-6-deoxy-D-glucose + H2O  (cytosol)
   Genes: pra:PALO_09660

6. Dtdp-4-Dehydrorhamnose Reductase, EC 1.1.1.133
   dTDP-4-oxo-L-rhamnose + NADPH + H+ <-> dTDP-rhamnose + NADP  (cytosol)
   Genes: aos:AXE84_07825

Subsystem: Streptomycin biosynthesis